Transport in Pseudomonas aeruginosa PAO1
Subsystem of pair8_60-340GAP (csiro/PLUM), a genome-scale metabolic model of Pseudomonas aeruginosa PAO1. It holds 122 reactions and 243 genes.
The model file names no subsystems; reactions are grouped by the subsystem or pathway that their identifiers have in BiGG, VMH, KEGG or MetaCyc, so a group may be only a fragment of its pathway.

- 4-Aminobutanoate [extracellular] + ATP [cytosol] + H2O [cytosol] → 4-Aminobutanoate [cytosol] + ADP [cytosol] + H+ [cytosol] + Phosphate [cytosol]. 4-Aminobutyrate transport via ABC system, encoded by braC [PA1074] and braD [PA1073] and braE [PA1072] and braF [PA1071] and braG [PA1070].
- 4-Hydroxybenzoate [extracellular] + H+ [extracellular] ⇌ 4-Hydroxybenzoate [cytosol] + H+ [cytosol]. 4-Hydroxybenzoate transport, encoded by pcaK [PA0235].
- 5-Methylthioadenosine [cytosol] → 5-Methylthioadenosine [extracellular]. 5mta transport irreversible, extracellular, no gene assigned.
- Aerobactin [extracellular] + ATP [cytosol] + H2O [cytosol] → Aerobactin [cytosol] + ADP [cytosol] + H+ [cytosol] + Phosphate [cytosol]. Aerobactin transport via ABC system, encoded by PA2912.
- Acetate [extracellular] + H+ [extracellular] ⇌ Acetate [cytosol] + H+ [cytosol]. acetate transport in/out via proton symport, no gene assigned.
- 2-Oxoglutarate [extracellular] + H+ [extracellular] → 2-Oxoglutarate [cytosol] + H+ [cytosol]. 2-oxoglutarate transport in via proton symport, encoded by pcaT [PA0229].
- 2-Oxoglutarate [extracellular] + H+ [extracellular] ⇌ 2-Oxoglutarate [cytosol] + H+ [cytosol]. 2-oxoglutarate transport in/out via proton symport, encoded by PA5530.
- D-Alanine [extracellular] + H+ [extracellular] ⇌ D-Alanine [cytosol] + H+ [cytosol]. D-alanine transport in/out via proton symport, encoded by PA0789.
- L-Alanine [extracellular] + ATP [cytosol] + H2O [cytosol] → ADP [cytosol] + L-Alanine [cytosol] + H+ [cytosol] + Phosphate [cytosol]. L-alanine transport via ABC system, encoded by braC [PA1074] and braD [PA1073] and braE [PA1072] and braF [PA1071] and braG [PA1070].
- L-Alanine [extracellular] + Sodium [extracellular] ⇌ L-Alanine [cytosol] + Sodium [cytosol]. probable AGCS sodium/alanine/glycine symporter, encoded by PA3461 or PA2252 or PA2533.
- Acetylated Alginate [cytosol] → Acetylated Alginate [extracellular]. Alginate production outer membrane protein, encoded by algE [PA3544].
- Allantoin [extracellular] + H+ [extracellular] ⇌ Allantoin [cytosol] + H+ [cytosol]. allantoin transport in/out via proton symport, encoded by PA0443 or PA1419 or PA2073 or codB [PA0438] or PA0476 or PA5099.
- Agmatine [cytosol] + L-Arginine [extracellular] ⇌ Agmatine [extracellular] + L-Arginine [cytosol]. Arginine:Agmatine antiporter, encoded by PA1819.
- L-Arginine [extracellular] + L-Ornithine [cytosol] ⇌ L-Arginine [cytosol] + L-Ornithine [extracellular]. Arginine/ornithine antiporter, encoded by arcD [PA5170].
- L-Ascorbate [extracellular] + H+ [extracellular] → L-Ascorbate [cytosol] + H+ [cytosol]. ascorbate transport in via proton symport, encoded by PA2073 or PA0166 or PA2938 or PA0476 or PA5099 or PA0352 or codB [PA0438] or PA0443 or PA1419 or uraA [PA4647] or PA1507.
- L-Aspartate [extracellular] + ATP [cytosol] + H2O [cytosol] → ADP [cytosol] + L-Aspartate [cytosol] + H+ [cytosol] + Phosphate [cytosol]. L-aspartate transport via ABC system (EC 3.6.3.21), encoded by (PA1256 and PA1257 and PA1258 and PA1260) or (PA4192 and PA4194 and PA4195) or (PA1339 and PA1340 and PA1341 and PA1342).
- (R,R)-2,3-Butanediol [extracellular] + H+ [extracellular] ⇌ (R,R)-2,3-Butanediol [cytosol] + H+ [cytosol]. Butanediol transport in/out via proton symport, no gene assigned.
- ATP [cytosol] + butanesulfonate [extracellular] + H2O [cytosol] → ADP [cytosol] + butanesulfonate [cytosol] + H+ [cytosol] + Phosphate [cytosol]. butanesulfonate transport via ABC system, encoded by (PA2295 and PA2294) or (PA2308 and PA2307) or (PA3442 and PA3443).
- Cadmium [cytosol] + H+ [extracellular] → Cadmium [extracellular] + H+ [cytosol]. cadmium transport out via antiport, encoded by czcA [PA2520] and czcB [PA2521] and czcC [PA2522].
- ATP [cytosol] + Choline [extracellular] + H2O [cytosol] → ADP [cytosol] + Choline [cytosol] + H+ [cytosol] + Phosphate [cytosol]. choline transport via ABC system, encoded by ((PA3891 or PA5376) and (PA3890 or PA5377) and (PA5378 or PA3889)) or (PA3891 and PA3890 and PA3889 and PA3888).
- Citrate [extracellular] + H+ [extracellular] ⇌ Citrate [cytosol] + H+ [cytosol]. citrate transport in/out via proton symport, encoded by citA [PA5476].
- ATP [cytosol] + L-Carnitine [extracellular] + H2O [cytosol] → ADP [cytosol] + L-Carnitine [cytosol] + H+ [cytosol] + Phosphate [cytosol]. L-carnitine transport via ABC system, encoded by ((PA3891 or PA5376) and (PA3890 or PA5377) and (PA5378 or PA3889)) or (PA3891 and PA3890 and PA3889 and PA3888).
- Cytosine [extracellular] + H+ [extracellular] → Cytosine [cytosol] + H+ [cytosol]. cytosine transport in via proton symport, encoded by PA0476 or PA1419 or codB [PA0438] or PA5099 or PA0443 or PA2073.
- ATP [cytosol] + L-Cystine [extracellular] + H2O [cytosol] → ADP [cytosol] + L-Cystine [cytosol] + H+ [cytosol] + Phosphate [cytosol]. L-cystine transport via ABC system, encoded by PA0314 and PA0313.
- ATP [cytosol] + L-Cysteine [extracellular] + H2O [cytosol] → ADP [cytosol] + L-Cysteine [cytosol] + H+ [cytosol] + Phosphate [cytosol]. L-cysteine transport via ABC system (EC 3.6.3.21), encoded by PA0314 and PA0313.
- ATP [cytosol] + Cu2+ [cytosol] + H2O [cytosol] → ADP [cytosol] + Cu2+ [extracellular] + H+ [cytosol] + Phosphate [cytosol]. Copper export via ATPase (EC 3.6.3, 3.6.3.4), encoded by PA3920.
- 5'-Deoxyadenosine [cytosol] ⇌ 5'-Deoxyadenosine [extracellular]. deoxyadenosine transport, no gene assigned.
- ATP [cytosol] + ethanesulfonate [extracellular] + H2O [cytosol] → ADP [cytosol] + ethanesulfonate [cytosol] + H+ [cytosol] + Phosphate [cytosol]. ethanesulfonate transport via ABC system, encoded by (PA2295 and PA2294) or (PA2308 and PA2307) or (PA3442 and PA3443).
- Ethanol [extracellular] ⇌ Ethanol [cytosol]. ethanol transport in/out via diffusion, no gene assigned.
- ATP [cytosol] + CoA [cytosol] + Myristate; Fatty acid (n-C14:0) fa2 [extracellular] ⇌ AMP [cytosol] + Diphosphate [cytosol] + Tetradecanoyl-CoA (n-C14:0CoA) [cytosol]. fatty-acid--CoA ligase (n-C14:0) transport, encoded by (fadD1 [PA3299] and PA1288) or (fadD1 [PA3299] and PA4589) or (fadD2 [PA3300] and PA4589) or (fadD2 [PA3300] and PA1288).
- ATP [cytosol] + CoA [cytosol] + hexadecanoate (n-C16:0) [extracellular] ⇌ AMP [cytosol] + Palmitoyl-CoA (n-C16:0CoA) [cytosol] + Diphosphate [cytosol]. fatty-acid--CoA ligase (hexadecanoate) transport, encoded by (fadD1 [PA3299] and PA1288) or (fadD2 [PA3300] and PA1288) or (fadD1 [PA3299] and PA4589) or (fadD2 [PA3300] and PA4589).
- ATP [cytosol] + Fe2+ [extracellular] + H2O [cytosol] → ADP [cytosol] + Fe2+ [cytosol] + H+ [cytosol] + Phosphate [cytosol]. iron (II) transport via ABC system, encoded by (PA5217 and PA3538 and PA5216) or (hitA [PA4687] and hitB [PA4688]).
- ATP [cytosol] + 2 Citrate [extracellular] + Fe3+ [extracellular] + H2O [cytosol] → ADP [cytosol] + 2 Citrate [cytosol] + Fe3+ [cytosol] + H+ [cytosol] + Phosphate [cytosol]. iron (III) dicitrate transport via ABC system, encoded by fecA [PA3901].
- ATP [cytosol] + Fe-enterobactin [extracellular] + H2O [cytosol] → ADP [cytosol] + Fe-enterobactin [cytosol] + H+ [cytosol] + Phosphate [cytosol]. Ferroxamine transport via ABC system, encoded by fepB [PA4159] and fepC [PA4158] and fepD [PA4160] and fepG [PA4161] and PA4156.
- ATP [cytosol] + Ferrichrome [extracellular] + H2O [cytosol] → ADP [cytosol] + Ferrichrome [cytosol] + H+ [cytosol] + Phosphate [cytosol]. ferrichrome transport via ABC system, encoded by PA2912.
- ATP [cytosol] + N-Formyl-L-methionine [extracellular] + H2O [cytosol] → ADP [cytosol] + N-Formyl-L-methionine [cytosol] + H+ [cytosol] + Phosphate [cytosol]. N-formyl-L-methionine transport via ABC system, encoded by PA5504.
- D-Fructose [extracellular] + Phosphoenolpyruvate [cytosol] → D-Fructose 1-phosphate [cytosol] + Pyruvate [cytosol]. D-fructose transport via PEP:Pyr PTS, encoded by fruA [PA3560] and fruI [PA3562].
- Fumarate [extracellular] + 3 H+ [extracellular] → Fumarate [cytosol] + 3 H+ [cytosol]. fumarate transport in via proton symport (3 h+), encoded by (PA0886 and PA0884 and PA0885) or (PA5169 and PA5167 and PA5168).
- Fumarate [extracellular] + H+ [extracellular] ⇌ Fumarate [cytosol] + H+ [cytosol]. fumarate transport in/out via proton symport, encoded by dctA [PA1183] or PA0119.
- D-Glucose [extracellular] + NADP+ [cytosol] → D-Glucono-1,5-lactone [extracellular] + H+ [cytosol] + NADPH [cytosol]. glucose 1-dehydrogenase (NADP) extracellular, encoded by gcd [PA2290].
- D-Glucono-1,5-lactone [extracellular] + H2O [cytosol] ⇌ D-Gluconate [extracellular] + H+ [cytosol]. Gluconolactonase, encoded by PA1740 or PA1293.
- D-Gluconate [extracellular] + NADP+ [cytosol] → 2-Dehydro-D-gluconate [extracellular] + H+ [cytosol] + NADPH [cytosol]. 2-dehydro-D-gluconate reductase extracellular (NADPH) (irreversible), encoded by PA2264 and PA2265.
- 2-Dehydro-D-gluconate [extracellular] → 2-Dehydro-D-gluconate [cytosol]. 2-dehydro-D-gluconate transport (irreversible), encoded by PA2262.
- D-Gluconate [extracellular] + H+ [extracellular] → D-Gluconate [cytosol] + H+ [cytosol]. D-gluconate transport via proton symport, encoded by PA2322.
- ATP [cytosol] + gamma-butyrobetaine [extracellular] + H2O [cytosol] → ADP [cytosol] + gamma-butyrobetaine [cytosol] + H+ [cytosol] + Phosphate [cytosol]. gamma-butyrobetaine transport in via ABC system, encoded by ((PA3891 or PA5376) and (PA3890 or PA5377) and (PA5378 or PA3889)) or ((PA3891 or PA5376) and (PA3890 or PA5377) and (PA5378 or PA3889) and PA3888).
- ATP [cytosol] + D-Glucose [extracellular] + H2O [cytosol] → ADP [cytosol] + D-Glucose [cytosol] + H+ [cytosol] + Phosphate [cytosol]. D-glucose transport via ABC system (EC 3.6.3.17), encoded by PA3190 and PA3189 and PA3188 and PA3187.
- ATP [cytosol] + L-Glutamine [extracellular] + H2O [cytosol] → ADP [cytosol] + L-Glutamine [cytosol] + H+ [cytosol] + Phosphate [cytosol]. L-glutamine transport via ABC system (EC 3.6.3.21), encoded by (PA5076 and PA5075 and (PA1256 or PA5074)) or (PA1256 and PA1257 and PA1258 and PA1260).
- D-Glutamate [extracellular] + H+ [extracellular] → D-Glutamate [cytosol] + H+ [cytosol]. D-glutamate transport in via proton symport, encoded by gltS [PA3176].
- Glutarate [extracellular] + H+ [extracellular] → Glutarate [cytosol] + H+ [cytosol]. glutarate transport via h+ symport, no gene assigned.
- ATP [cytosol] + L-Glutamate [extracellular] + H2O [cytosol] → ADP [cytosol] + L-Glutamate [cytosol] + H+ [cytosol] + Phosphate [cytosol]. L-glutamate transport via ABC system (EC 3.6.3.21), encoded by (PA1256 and PA1257 and PA1258 and PA1260) or (PA1339 and PA1340 and PA1341 and PA1342) or (PA4192 and PA4194 and PA4195).
- L-Glutamate [extracellular] + Sodium [extracellular] → L-Glutamate [cytosol] + Sodium [cytosol]. Na+/glutamate symport, encoded by gltS [PA3176].
- ATP [cytosol] + Glycine betaine [extracellular] + H2O [cytosol] → ADP [cytosol] + Glycine betaine [cytosol] + H+ [cytosol] + Phosphate [cytosol]. glycine betaine transport via ABC system, encoded by ((PA3891 or PA5376) and (PA3890 or PA5377) and (PA5378 or PA3889)) or ((PA3891 or PA5376) and (PA3890 or PA5377) and (PA5378 or PA3889) and PA3888) or (PA5094 and PA5095 and PA0030).
- sn-Glycerol 3-phosphate [extracellular] + Phosphate [cytosol] → sn-Glycerol 3-phosphate [cytosol] + Phosphate [extracellular]. Glycerol-3-phosphate : phosphate antiporter, encoded by glpT [PA5235].
- Glycerol [cytosol] ⇌ Glycerol [extracellular]. glycerol transport in/out via diffusion reversible, no gene assigned.
- Glycine [extracellular] + Sodium [extracellular] ⇌ Glycine [cytosol] + Sodium [cytosol]. probable AGCS sodium/alanine/glycine symporter, encoded by PA2252.
- H2O [extracellular] ⇌ H2O [cytosol]. H2O transport via diffusion, no gene assigned.
- ATP [cytosol] + H2O [cytosol] + hexanesulfonate [extracellular] → ADP [cytosol] + H+ [cytosol] + hexanesulfonate [cytosol] + Phosphate [cytosol]. hexanesulfonate transport via ABC system, encoded by (PA2295 and PA2294) or (PA2308 and PA2307) or (PA3442 and PA3443).
- ATP [cytosol] + H2O [cytosol] + L-Histidine [extracellular] → ADP [cytosol] + H+ [cytosol] + L-Histidine [cytosol] + Phosphate [cytosol]. L-histidine transport via ABC system (EC 3.6.3.21), encoded by (PA1256 and PA1257 and PA1258 and PA1260) or (hisJ [PA2923] and hisM [PA2925] and PA2026 and hisQ [PA2924]).
- ATP [cytosol] + H2O [cytosol] + H+ [cytosol] + K+ [extracellular] → ADP [cytosol] + 2 H+ [extracellular] + K+ [cytosol] + Phosphate [cytosol]. H+/K+-exchanging ATPase, encoded by kdpB [PA1634] or kdpC [PA1635] or kdpA [PA1633].
- ATP [cytosol] + H2O [cytosol] + L-Isoleucine [extracellular] → ADP [cytosol] + H+ [cytosol] + L-Isoleucine [cytosol] + Phosphate [cytosol]. L-isoleucine transport via ABC system, encoded by (PA4862 and PA4861 and PA4859 and PA4860) or (braC [PA1074] and braD [PA1073] and braE [PA1072] and braF [PA1071] and braG [PA1070]) or (PA4909 and PA4910 and PA4912 and PA4913 and PA4911).
- L-Isoleucine [extracellular] + Sodium [extracellular] → L-Isoleucine [cytosol] + Sodium [cytosol]. L-isoleucine transport in via proton symport, encoded by braB [PA1590].
- ATP [cytosol] + H2O [cytosol] + K+ [extracellular] → ADP [cytosol] + H+ [cytosol] + K+ [cytosol] + Phosphate [cytosol]. potassium transport via ABC system (EC 3.6.3.10, 3.6.3.12), encoded by kdpA [PA1633] and kdpB [PA1634] and kdpC [PA1635].
- H+ [extracellular] + K+ [extracellular] ⇌ H+ [cytosol] + K+ [cytosol]. potassium transport in/out via proton symport, encoded by trkH [PA3210].
- H+ [extracellular] + L-Lactate [extracellular] → H+ [cytosol] + L-Lactate [cytosol]. L-lactate transport in via proton symport, encoded by lldP [PA4770].
- ATP [cytosol] + H2O [cytosol] + L-Leucine [extracellular] → ADP [cytosol] + H+ [cytosol] + L-Leucine [cytosol] + Phosphate [cytosol]. L-leucine transport via ABC system, encoded by (braC [PA1074] and braD [PA1073] and braE [PA1072] and braF [PA1071] and braG [PA1070]) or (PA4862 and PA4861 and PA4859 and PA4860) or (PA4909 and PA4910 and PA4912 and PA4913 and PA4911).
- H+ [extracellular] + L-Leucine [extracellular] → H+ [cytosol] + L-Leucine [cytosol]. L-leucine transport in/out via proton symport, encoded by braZ [PA1971].
- L-Leucine [extracellular] + Sodium [extracellular] → L-Leucine [cytosol] + Sodium [cytosol]. L-leucine transport in via proton symport, encoded by braB [PA1590].
- Malonate [extracellular] + Sodium [extracellular] → Malonate [cytosol] + Sodium [cytosol]. malonate transport, encoded by PA0215 and PA0216.
- H+ [extracellular] + D-Malate [extracellular] → H+ [cytosol] + D-Malate [cytosol]. D-malate transport in via proton symport, encoded by (PA0886 and PA0884 and PA0885) or PA0119 or (PA5169 and PA5167 and PA5168) or dctA [PA1183].
- ATP [cytosol] + H2O [cytosol] + D-Mannose [extracellular] → ADP [cytosol] + H+ [cytosol] + D-Mannose [cytosol] + Phosphate [cytosol]. D-mannose transport via ABC system, encoded by PA2338 and PA2339 and PA2340 and PA2341.
- ATP [cytosol] + H2O [cytosol] + D-Methionine [extracellular] → ADP [cytosol] + H+ [cytosol] + D-Methionine [cytosol] + Phosphate [cytosol]. D-methionine transport via ABC system, encoded by PA5504 or (PA2351 and PA5503 and PA5505).
- ATP [cytosol] + H2O [cytosol] + L-Methionine [extracellular] → ADP [cytosol] + H+ [cytosol] + L-Methionine [cytosol] + Phosphate [cytosol]. L-methionine transport via ABC system, encoded by PA5504.
- ATP [cytosol] + H2O [cytosol] + D-Mannitol [extracellular] → ADP [cytosol] + H+ [cytosol] + D-Mannitol [cytosol] + Phosphate [cytosol]. D-mannitol transport via ABC system, encoded by PA2338 and PA2339 and PA2340 and PA2341.
- ATP [cytosol] + H2O [cytosol] + Mn2+ [extracellular] → ADP [cytosol] + H+ [cytosol] + Mn2+ [cytosol] + Phosphate [cytosol]. manganese transport via ABC system (EC 3.6.3.35), encoded by PA2407 and PA2409 and PA2408.
- ATP [cytosol] + H2O [cytosol] + Molybdate [extracellular] → ADP [cytosol] + H+ [cytosol] + Molybdate [cytosol] + Phosphate [cytosol]. molybdate transport via ABC system (EC 3.6.3.29), encoded by modA [PA1863] and modB [PA1862] and modC [PA1861].
- ATP [cytosol] + H2O [cytosol] + Methanesulfonate [extracellular] → ADP [cytosol] + H+ [cytosol] + Methanesulfonate [cytosol] + Phosphate [cytosol]. methanesulfonate transport via ABC system, encoded by (PA2295 and PA2294) or (PA2308 and PA2307) or (PA3442 and PA3443).
- H+ [extracellular] + cis,cis-muconate [extracellular] ⇌ H+ [cytosol] + cis,cis-muconate [cytosol]. muconate transport in via proton symport, encoded by mucK [PA1019].
- 3 H+ [cytosol] + NADH [cytosol] + Ubiquinone-8 [cytosol] → 2 H+ [extracellular] + NAD+ [cytosol] + Ubiquinol-8 [cytosol]. NADH dehydrogenase (ubiquinone-8 & 2 protons), encoded by nuoA [PA2637] and nuoB [PA2638] and nuoD [PA2639] and nuoE [PA2640] and nuoF [PA2641] and nuoG [PA2642] and nuoH [PA2643] and nuoI [PA2644] and nuoJ [PA2645] and nuoK [PA2646] and nuoL [PA2647] and nuoM [PA2648] and nuoN [PA2649].
- H+ [extracellular] + Sodium [cytosol] ⇌ H+ [cytosol] + Sodium [extracellular]. sodium transport in/out via proton antiport (one H+), encoded by nhaP [PA3887] or PA5021 or PA3660.
- H+ [extracellular] + Nitrite [cytosol] → H+ [cytosol] + Nitrite [extracellular]. nitrite transport out via proton antiport, encoded by narK1 [PA3877] or narK2 [PA3876].
- H+ [extracellular] + Nitrate [extracellular] → H+ [cytosol] + Nitrate [cytosol]. nitrate transport in via proton symport, encoded by nasA [PA1783].
- H+ [extracellular] + 2-oxohexanedioic acid [extracellular] → H+ [cytosol] + 2-oxohexanedioic acid [cytosol]. 2-oxohexanedioic acid transport in via proton symport, encoded by pcaT [PA0229].
- H+ [cytosol] + Orotate [cytosol] → H+ [extracellular] + Orotate [extracellular]. orotate efflux via proton symport, encoded by (PA5169 and PA5167 and PA5168) or (PA0886 and PA0884 and PA0885) or dctA [PA1183] or PA0119.
- Pseudomonas aeruginosa A-band lipopolysaccharide [cytosol] + ATP [cytosol] + H2O [cytosol] → Pseudomonas aeruginosa A-band lipopolysaccharide [extracellular] + ADP [cytosol] + H+ [cytosol] + Phosphate [cytosol]. A-band LPS efflux transporter via ABC system, encoded by wzm [PA5451] and wzt [PA5450].
- ATP [cytosol] + H2O [cytosol] + peptide [extracellular] → ADP [cytosol] + H+ [cytosol] + peptide [cytosol] + Phosphate [cytosol]. peptide transport in via ABC transport, encoded by PA1807 and PA1808 and PA1809 and PA1810.
- H+ [extracellular] + L-Phenylalanine [extracellular] ⇌ H+ [cytosol] + L-Phenylalanine [cytosol]. L-phenylalanine transport in/out via proton symport, no gene assigned.
- H+ [extracellular] + L-Phenylalanine [extracellular] → H+ [cytosol] + L-Phenylalanine [cytosol]. L-phenylalanine transport in/out via proton symport, encoded by aroP1 [PA3000] or aroP2 [PA0866].
- ATP [cytosol] + H2O [cytosol] + Phosphate [extracellular] → ADP [cytosol] + H+ [cytosol] + 2 Phosphate [cytosol]. phosphate transport via ABC system (EC 3.6.3.27), encoded by pstA [PA5367] and pstB [PA5366] and pstC [PA5368] and pstS [PA5369].
- H+ [extracellular] + Phosphate [extracellular] ⇌ H+ [cytosol] + Phosphate [cytosol]. phosphate transport in/out via proton symporter, encoded by PA0450 or PA5207 or PA4292.
- ATP [cytosol] + H2O [cytosol] + Phosphonate [extracellular] → ADP [cytosol] + H+ [cytosol] + Phosphate [cytosol] + Phosphonate [cytosol]. phosphonate transport via ABC system, encoded by (PA3314 and PA3313 and PA3315 and PA3316) or (PA3376 and PA3375) or (phnC [PA3384] and PA3383 and phnE [PA3382]).
- 2-heptyl-3-hydroxy-4-quinolone [cytosol] ⇌ 2-heptyl-3-hydroxy-4-quinolone [extracellular]. PQS release, no gene assigned.
- ATP [cytosol] + H2O [cytosol] + proline betaine [extracellular] → ADP [cytosol] + H+ [cytosol] + Phosphate [cytosol] + proline betaine [cytosol]. proline betaine transport in via ABC system (EC 3.6.3.32), encoded by ((PA3891 or PA5376) and (PA3890 or PA5377) and (PA5378 or PA3889)) or (PA3891 and PA3890 and PA3889 and PA3888).
- ATP [cytosol] + H2O [cytosol] + L-Proline [extracellular] → ADP [cytosol] + H+ [cytosol] + Phosphate [cytosol] + L-Proline [cytosol]. L-proline transport via ABC system, encoded by ((PA3891 or PA5376) and (PA3890 or PA5377) and (PA5378 or PA3889)) or (PA5094 and PA5095 and PA0030).
- ATP [cytosol] + H2O [cytosol] + Putrescine [extracellular] → ADP [cytosol] + H+ [cytosol] + Phosphate [cytosol] + Putrescine [cytosol]. putrescine transport via ABC system (EC 3.6.3.31), encoded by (PA0326 and PA0325 and PA0324 and PA0323) or (PA3254 and PA3252 and PA3253 and PA3250) or (PA0206 and PA0205 and PA0204 and PA0203) or (potA [PA3607] and potB [PA3608] and potC [PA3609] and potD [PA3610]) or (PA0603 and PA0605 and PA0606 and (PA0604 or PA0602)) or (spuD [PA0300] and spuE [PA0301] and spuF [PA0302] and spuG [PA0303] and spuH [PA0304]).
- ATP [cytosol] + H2O [cytosol] + D-Ribose [extracellular] → ADP [cytosol] + H+ [cytosol] + Phosphate [cytosol] + D-Ribose [cytosol]. D-ribose transport via ABC system (EC 3.6.3.17), encoded by (rbsA [PA1947] and rbsB [PA1946] and rbsC [PA1948]) or (PA0136 and PA0137 and PA0138).
- ATP [cytosol] + H2O [cytosol] + Spermidine [extracellular] → ADP [cytosol] + H+ [cytosol] + Phosphate [cytosol] + Spermidine [cytosol]. spermidine transport via ABC system (EC 3.6.3.31), encoded by (PA0206 and PA0205 and PA0204 and PA0203) or (PA3254 and PA3252 and PA3253 and PA3250) or (PA0326 and PA0325 and PA0324 and PA0323) or (PA0603 and PA0605 and PA0606 and (PA0604 or PA0602)) or (potA [PA3607] and potB [PA3608] and potC [PA3609] and potD [PA3610]).
- H+ [cytosol] + Succinate [cytosol] → H+ [extracellular] + Succinate [extracellular]. Succinate efflux via proton symport, encoded by dctA [PA1183] or PA0119.
- ATP [cytosol] + H2O [cytosol] + Sulfate [extracellular] → ADP [cytosol] + H+ [cytosol] + Phosphate [cytosol] + Sulfate [cytosol]. sulfate transport via ABC system (EC 3.6.3.25), encoded by cysA [PA0280] and cysP [PA1493] and cysT [PA0282] and cysW [PA0281] and sbp [PA0283].
- ATP [cytosol] + H2O [cytosol] + Taurine [extracellular] → ADP [cytosol] + H+ [cytosol] + Phosphate [cytosol] + Taurine [cytosol]. taurine transport via ABC system (EC 3.6.3.36), encoded by PA3938 and PA3937 and PA3936.
- H+ [extracellular] + Thiamin [extracellular] → H+ [cytosol] + Thiamin [cytosol]. Thiamine transport in via proton symport, encoded by codB [PA0438] or PA0443 or PA2073 or PA0476 or PA1419 or PA5099.
- Phosphoenolpyruvate [cytosol] + Trehalose [extracellular] → Pyruvate [cytosol] + alpha,alpha'-Trehalose 6-phosphate [cytosol]. trehalose transport via PEP:Pyr PTS (EC 2.7.1.69), encoded by PA3760.
- H+ [extracellular] + L-Tryptophan [extracellular] → H+ [cytosol] + L-Tryptophan [cytosol]. L-tryptophan transport in via proton symport, encoded by aroP2 [PA0866] or aroP1 [PA3000].
- H+ [extracellular] + L-Tyrosine [extracellular] → H+ [cytosol] + L-Tyrosine [cytosol]. L-tyrosine transport in/out via proton symport, encoded by aroP2 [PA0866] or aroP1 [PA3000].
- H+ [extracellular] + Uracil [extracellular] ⇌ H+ [cytosol] + Uracil [cytosol]. uracil transport in/out via proton symport, encoded by PA1507 or PA2938 or PA0443 or codB [PA0438] or PA0476 or PA1419 or PA2073 or PA5099 or PA1519 or uraA [PA4647] or PA0166 or PA0352.
- ATP [cytosol] + H2O [cytosol] + L-Valine [extracellular] → ADP [cytosol] + H+ [cytosol] + Phosphate [cytosol] + L-Valine [cytosol]. L-valine transport via ABC system, encoded by (braC [PA1074] and braD [PA1073] and braE [PA1072] and braF [PA1071] and braG [PA1070]) or (PA4862 and PA4861 and PA4859 and PA4860) or (PA4909 and PA4910 and PA4912 and PA4913 and PA4911).
- Sodium [extracellular] + L-Valine [extracellular] → Sodium [cytosol] + L-Valine [cytosol]. L-valine transport in via proton symport, encoded by braB [PA1590].
- H+ [extracellular] + Xanthine [extracellular] → H+ [cytosol] + Xanthine [cytosol]. xanthine transport in via proton symport, encoded by codB [PA0438] or PA0476 or PA5099 or PA1519 or PA1419 or PA0166 or PA0352 or PA2938 or PA0443 or PA2073 or uraA [PA4647] or PA1507.
- ATP [cytosol] + H2O [cytosol] + D-Xylose [extracellular] → ADP [cytosol] + H+ [cytosol] + Phosphate [cytosol] + D-Xylose [cytosol]. D-xylose transport via ABC system, encoded by rbsC [PA1948].
- beta-Alanine [extracellular] + H+ [extracellular] → beta-Alanine [cytosol] + H+ [cytosol]. beta-Alanine transport in via proton symport, no gene assigned.
- Citrate [extracellular] + H+ [extracellular] + Mg [extracellular] → Citrate [cytosol] + H+ [cytosol] + Mg [cytosol]. citrate transport in via Mg complex, encoded by PA5468.
- Mg [cytosol] ⇌ Mg [extracellular]. magnesium transport in/out via permease (no H+), encoded by corA [PA5268].
- ATP [cytosol] + H2O [cytosol] + Mg [extracellular] → ADP [cytosol] + H+ [cytosol] + Mg [cytosol] + Phosphate [cytosol]. magnesium transport via ABC system irreversible, encoded by mgtA [PA4825].
- Mg [extracellular] → Mg [cytosol]. magnesium transport into cell, encoded by mgtE [PA0913].
- Co2+ [cytosol] ⇌ Co2+ [extracellular]. cobalt transport in/out via permease (no H+), encoded by corA [PA5268].
- Co2+ [extracellular] → Co2+ [cytosol]. cobalt transport in/out via permease (no H+), encoded by mgtE [PA0913].
- 2 Ferrocytochrome c [cytosol] + 4 H+ [cytosol] + 0.5 O2 [cytosol] → 2 Ferricytochrome c [cytosol] + H2O [cytosol] + 2 H+ [extracellular]. cytochrome-c oxidase, encoded by (PA4133 and coIII [PA0108] and ccoO1 [PA1553] and ccoP1 [PA1552]) or (coIII [PA0108] and ccoN1 [PA1554] and ccoO1 [PA1553] and ccoP2 [PA1555]) or (coIII [PA0108] and ccoN2 [PA1557] and ccoO2 [PA1556] and ccoP1 [PA1552]) or (PA1856 and coIII [PA0108] and ccoO2 [PA1556] and ccoP2 [PA1555]) or (coIII [PA0108] and ccoN2 [PA1557] and ccoO1 [PA1553] and ccoP1 [PA1552]) or (coIII [PA0108] and ccoN1 [PA1554] and ccoO2 [PA1556] and ccoP2 [PA1555]) or (PA1856 and coIII [PA0108] and ccoO2 [PA1556] and ccoP1 [PA1552]) or (coIII [PA0108] and ccoN1 [PA1554] and ccoO2 [PA1556] and ccoP1 [PA1552]) or (PA4133 and coIII [PA0108] and ccoO1 [PA1553] and ccoP2 [PA1555]) or (coIII [PA0108] and ccoN2 [PA1557] and ccoO2 [PA1556] and ccoP2 [PA1555]) or (coIII [PA0108] and ccoN2 [PA1557] and ccoO1 [PA1553] and ccoP2 [PA1555]) or (coIII [PA0108] and ccoN1 [PA1554] and ccoO1 [PA1553] and ccoP1 [PA1552]) or (PA1856 and coIII [PA0108] and ccoO1 [PA1553] and ccoP2 [PA1555]) or (PA4133 and coIII [PA0108] and ccoO2 [PA1556] and ccoP1 [PA1552]) or (PA1856 and coIII [PA0108] and ccoO1 [PA1553] and ccoP1 [PA1552]) or (PA4133 and coIII [PA0108] and ccoO2 [PA1556] and ccoP2 [PA1555]).
- 2 Ferricytochrome c [cytosol] + Ubiquinol-8 [cytosol] → 2 Ferrocytochrome c [cytosol] + 2 H+ [extracellular] + Ubiquinone-8 [cytosol]. cytochrome-c reductase (ubiquinone), encoded by PA4431 and PA4430 and PA4429.
- ATP [cytosol] + H2O [cytosol] + Ni2+ [extracellular] → ADP [cytosol] + H+ [cytosol] + Ni2+ [cytosol] + Phosphate [cytosol]. nickel transport via ABC system (EC 3.6.3.24), encoded by PA1807 and PA1808 and PA1809 and PA1810.
- Ni2+ [cytosol] ⇌ Ni2+ [extracellular]. nickel transport in/out via permease (no H+), encoded by corA [PA5268].
- ATP [cytosol] + H2O [cytosol] + Zinc [cytosol] → ADP [cytosol] + H+ [cytosol] + Phosphate [cytosol] + Zinc [extracellular]. zinc transport out via ABC system, encoded by PA5498 and znuB [PA5501] and znuC [PA5500].
- ATP [cytosol] + H2O [cytosol] + Zinc [extracellular] → ADP [cytosol] + H+ [cytosol] + Phosphate [cytosol] + Zinc [cytosol]. zinc transport in via ABC system, encoded by PA5498 and znuB [PA5501] and znuC [PA5500].
- H+ [extracellular] + Zinc [cytosol] → H+ [cytosol] + Zinc [extracellular]. zinc transport out via antiport, encoded by czcA [PA2520] and czcB [PA2521] and czcC [PA2522].